Folate Metabolism in an organism or community that the file does not name
Subsystem of lane121s003958_shovill (franciscozorrilla/soil_auxo), a genome-scale metabolic model of an organism or community that the file does not name. It holds 12 reactions and 16 genes.
The model file names no subsystems; reactions are grouped by the subsystem or pathway that their identifiers have in BiGG, VMH, KEGG or MetaCyc, so a group may be only a fragment of its pathway.

- 2-Amino-4-hydroxy-6-(erythro-1,2,3-trihydroxypropyl)dihydropteridine triphosphate + 3 H2O => Dihydroneopterin + 2 H+ + 3 Phosphate in the cytosol. Alkaline phosphatase  Dihydroneopterin (EC 3.1.3.1), encoded by contig00002_435 or contig00003_59.
- Folate + NADPH + H+ => 7,8-Dihydrofolate + NADP+ in the cytosol. Folate reductase (EC 1.5.1.3), encoded by contig00006_44.
- 5-Formyltetrahydrofolate + ATP => ADP + 5,10-Methenyltetrahydrofolate + Phosphate in the cytosol. 5 formethyltetrahydrofolate cyclo ligase (EC 6.3.3.2), encoded by contig00003_203.
- H2O + 5,10-Methenyltetrahydrofolate <=> 10-Formyltetrahydrofolate + H+ in the cytosol. Methenyltetrahydrofolate cyclohydrolase (EC 1.5.1.15, 3.5.4.9), encoded by contig00002_278 or contig00010_95.
- 10-Formyltetrahydrofolate + H2O => Formate + H+ + 5,6,7,8-Tetrahydrofolate in the cytosol. Formyltetrahydrofolate deformylase (EC 3.5.1.10), encoded by contig00003_105.
- ATP + Formate + 5,6,7,8-Tetrahydrofolate => 10-Formyltetrahydrofolate + ADP + Phosphate in the cytosol. Formate-tetrahydrofolate ligase (EC 6.3.4.3), encoded by contig00003_151.
- Glycine + NAD+ + 5,6,7,8-Tetrahydrofolate => CO2 + 5,10-Methylenetetrahydrofolate + NADH + Ammonium in the cytosol. Glycine Cleavage System (EC 1.4.4.2, 1.8.1.4, 2.1.2.10), encoded by contig00008_165 or (contig00008_167 and contig00008_168 and contig00008_169).
- 5,10-Methylenetetrahydrofolate + NADP+ <=> 5,10-Methenyltetrahydrofolate + NADPH in the cytosol. Methylenetetrahydrofolate dehydrogenase (NADP) (EC 1.5.1.5), encoded by contig00002_278.
- 2 H+ + 5,10-Methylenetetrahydrofolate + NADPH => 5-Methyltetrahydrofolate + NADP+ in the cytosol. 5 10 methylenetetrahydrofolatereductase  NADPH (EC 1.5.1.20), encoded by contig00002_198.
- Glycolaldehyde + H2O + NAD+ => Glycolate + 2 H+ + NADH in the cytosol. Glycolaldehyde dehydrogenase (EC 1.2.1.21), encoded by contig00019_69.
- 2 Amino 4 hydroxy 6 hydroxymethyl 7 8 dihydropteridine + ATP => 2 Amino 4 hydroxy 6 hydroxymethyl 7 8 dihydropteridine diphosphate + AMP + H+ in the cytosol. 2-amino-4-hydroxy-6-hydroxymethyldihydropteridine diphosphokinase, encoded by contig00019_60.
- 2 Amino 4 hydroxy 6 hydroxymethyl 7 8 dihydropteridine diphosphate + 4-Aminobenzoate => Dihydropteroate + Diphosphate in the cytosol. Dihydropteroate synthase (EC 2.5.1.15), encoded by contig00019_58.

Genes: contig00002_435, contig00003_59, contig00019_58, contig00006_44, contig00003_203, contig00003_105, contig00003_151, contig00019_69, contig00008_165, contig00008_167, contig00008_168, contig00008_169, contig00019_60, contig00002_278, contig00010_95, contig00002_198